One subsystem of Gut microbiome atlas model msp_1457, a genome-scale metabolic model of Fenollaria massiliensis (metagenomic species pangenome msp_1457): 3 reactions.
The model file names no subsystems; reactions are grouped by the subsystem or pathway that their identifiers have in BiGG, VMH, KEGG or MetaCyc, so a group may be only a fragment of its pathway.

reaction | equation | compartment | EC | gene rule | PMID
Acrylonitrile aminohydrolase | 2 H2O + Vinyl cyanide ⇌ NH3 + Acrylate | cytosol | 3.5.5.7 | - | -
AMID5 | H2O + Acrylamide → NH3 + Acrylate | cytosol | 3.5.1.4 | - | -
phenylacetonitrile aminohydrolase | NH3 + PACT → 2 H2O + H+ + Benzyl cyanide | cytosol | 3.5.5.1 | - | -

Subsystem: Styrene degradation